Path2Models BMID000000142087: Taurine and hypotaurine metabolism
Organism: Bacillus thuringiensis serovar kurstaki str. HD73
6 reactions and 8 genes.
The model assigns no subsystems; reactions are grouped by the KEGG pathway of their KEGG reaction, so a group may be only a fragment of its pathway. Arrows are two-way because the pipeline did not curate directions.

- H2O + L-alanine zwitterion + NAD(+) <=> H(+) + NADH(2-) + NH4(+) + pyruvate in the intracellular. L-Alanine:NAD+ oxidoreductase (deaminating) (EC 1.4.1.1), encoded by HD73_0665 or HD73_4917.
- H2O + NAD(+) + L-glutamate <=> H(+) + NADH(2-) + NH4(+) + 2-oxoglutarate in the intracellular. L-glutamate:NAD+ oxidoreductase (deaminating) (EC 1.4.1.2, 1.4.1.3, 1.4.1.4), encoded by HD73_1719 or HD73_0600 or HD73_1778.
- CoA + acetyl phosphate(2-) <=> acetyl-CoA(4-) + phosphate in the intracellular. acetyl-CoA:phosphate acetyltransferase (EC 2.3.1.8), encoded by HD73_5800.
- H(+) + L-cysteate(1-) <=> CO(2) + taurine in the intracellular. 3-Sulfo-L-alanine carboxy-lyase (taurine-forming) (EC 4.1.1.-, 4.1.1.15, 4.1.1.29), encoded by HD73_3499.
- H(+) + 3-sulfino-L-alanine <=> CO(2) + hypotaurine zwitterion in the intracellular. 3-Sulfino-L-alanine carboxy-lyase (EC 4.1.1.15, 4.1.1.29), encoded by HD73_3499.
- acetyl phosphate(2-) + ADP <=> acetate + ATP in the intracellular. ATP:acetate phosphotransferase (EC 2.7.2.1, 2.7.2.15), encoded by HD73_4935.